Fatty acid metabolism - Salinispora tropica
KEGG pathway stp01212
Organism: Salinispora tropica (Prokaryotes > Bacteria > Actinomycetota > Salinispora)
Derived from the reference map by orthology, which does not show that the pathway is active here.
Class: Pathway map

[Fatty acid biosynthesis, initiation (module M00082, complete in this genome)]
1) Acetyl-CoA => Malonyl-CoA. ATP + Acetyl-CoA + HCO3- <=> ADP + Orthophosphate + Malonyl-CoA (R00742, EC 6.4.1.2). Catalysed by acetyl-CoA carboxylase, biotin carboxylase subunit: Strop_0025, Strop_2503; acetyl-CoA carboxylase biotin carboxyl carrier protein: Strop_2504, Strop_3712; acetyl-CoA/propionyl-CoA/long-chain acyl-CoA carboxylase, biotin carboxylase, biotin carboxyl carrier protein: Strop_0849; acetyl-CoA/propionyl-CoA carboxylase carboxyl transferase subunit: Strop_2764, Strop_3382.
2) Malonyl-CoA => Malonyl-[acyl-carrier protein]. Malonyl-CoA + Acyl-carrier protein <=> CoA + Malonyl-[acyl-carrier protein] (R01626, EC 2.3.1.39). Catalysed by [acyl-carrier-protein] S-malonyltransferase: Strop_1192, Strop_2773, Strop_3378.
3) From the substrate of step 1: Acetyl-CoA => Acetyl-[acyl-carrier protein]. Reaction R01624. No gene is listed for this step.
4) Acetyl-[acyl-carrier protein] + Malonyl-[acyl-carrier protein] => Acetoacetyl-[acp]. Acetyl-[acyl-carrier protein] + Malonyl-[acyl-carrier protein] <=> Acetoacetyl-[acp] + CO2 + Acyl-carrier protein (R04355, EC 2.3.1.179). Catalysed by 3-oxoacyl-[acyl-carrier-protein] synthase II: Strop_2491, Strop_2494, Strop_2792, Strop_2793, Strop_2794, Strop_2795, Strop_3381.
  Alternative to steps 3-4: Acetyl-CoA + Malonyl-[acyl-carrier protein] => Acetoacetyl-[acp]. Acetyl-CoA + Malonyl-[acyl-carrier protein] <=> Acetoacetyl-[acp] + CoA + CO2 (R10707, EC 2.3.1.180). Catalysed by 3-oxoacyl-[acyl-carrier-protein] synthase III: Strop_3379.

[beta-Oxidation (module M00087, partly present)]
1) Palmitoyl-CoA => trans-Hexadec-2-enoyl-CoA. Palmitoyl-CoA + FAD <=> trans-Hexadec-2-enoyl-CoA + FADH2 (R01279, EC 1.3.8.7). Catalysed by acyl-CoA dehydrogenase: Strop_0683, Strop_1562, Strop_4326.
2) trans-Hexadec-2-enoyl-CoA <=> (S)-3-Hydroxyhexadecanoyl-CoA. (S)-3-Hydroxyhexadecanoyl-CoA <=> trans-Hexadec-2-enoyl-CoA + H2O (R04738, EC 4.2.1.17). Catalysed by enoyl-CoA hydratase: Strop_1206.
3) (S)-3-Hydroxyhexadecanoyl-CoA <=> 3-Oxopalmitoyl-CoA. Reaction R04737. No gene is listed for this step.
4) 3-Oxopalmitoyl-CoA <=> Tetradecanoyl-CoA + Acetyl-CoA. Tetradecanoyl-CoA + Acetyl-CoA <=> CoA + 3-Oxopalmitoyl-CoA (R03991, EC 2.3.1.16). Catalysed by acetyl-CoA acyltransferase: Strop_1527, Strop_2608, Strop_2613, Strop_4479.
5) Tetradecanoyl-CoA => trans-Tetradec-2-enoyl-CoA. Tetradecanoyl-CoA + FAD <=> trans-Tetradec-2-enoyl-CoA + FADH2 (R03990, EC 1.3.8.7). Catalysed by acyl-CoA dehydrogenase: Strop_0683, Strop_1562, Strop_4326.
6) trans-Tetradec-2-enoyl-CoA <=> (S)-3-Hydroxytetradecanoyl-CoA. (S)-3-Hydroxytetradecanoyl-CoA <=> trans-Tetradec-2-enoyl-CoA + H2O (R04740, EC 4.2.1.17). Catalysed by enoyl-CoA hydratase: Strop_1206.
7) (S)-3-Hydroxytetradecanoyl-CoA <=> 3-Oxotetradecanoyl-CoA. Reaction R04739. No gene is listed for this step.
8) 3-Oxotetradecanoyl-CoA <=> Lauroyl-CoA + Acetyl-CoA. Lauroyl-CoA + Acetyl-CoA <=> CoA + 3-Oxotetradecanoyl-CoA (R03858, EC 2.3.1.16). Catalysed by acetyl-CoA acyltransferase: Strop_1527, Strop_2608, Strop_2613, Strop_4479.
9) Lauroyl-CoA => 2-trans-Dodecenoyl-CoA. Lauroyl-CoA + FAD <=> 2-trans-Dodecenoyl-CoA + FADH2 (R03857, EC 1.3.8.7). Catalysed by acyl-CoA dehydrogenase: Strop_0683, Strop_1562, Strop_4326.
10) 2-trans-Dodecenoyl-CoA <=> (S)-3-Hydroxydodecanoyl-CoA. (S)-3-Hydroxydodecanoyl-CoA <=> 2-trans-Dodecenoyl-CoA + H2O (R04170, EC 4.2.1.17). Catalysed by enoyl-CoA hydratase: Strop_1206.
11) (S)-3-Hydroxydodecanoyl-CoA <=> 3-Oxododecanoyl-CoA. Reaction R04741. No gene is listed for this step.
12) 3-Oxododecanoyl-CoA <=> Decanoyl-CoA + Acetyl-CoA. Decanoyl-CoA + Acetyl-CoA <=> CoA + 3-Oxododecanoyl-CoA (R04742, EC 2.3.1.16). Catalysed by acetyl-CoA acyltransferase: Strop_1527, Strop_2608, Strop_2613, Strop_4479.
13) Decanoyl-CoA => trans-Dec-2-enoyl-CoA. Decanoyl-CoA + FAD <=> trans-Dec-2-enoyl-CoA + FADH2 (R04754, EC 1.3.8.7). Catalysed by acyl-CoA dehydrogenase: Strop_0683, Strop_1562, Strop_4326.
14) trans-Dec-2-enoyl-CoA <=> (S)-Hydroxydecanoyl-CoA. (S)-Hydroxydecanoyl-CoA <=> trans-Dec-2-enoyl-CoA + H2O (R04744, EC 4.2.1.17). Catalysed by enoyl-CoA hydratase: Strop_1206.
15) (S)-Hydroxydecanoyl-CoA <=> 3-Oxodecanoyl-CoA. Reaction R04743. No gene is listed for this step.
16) 3-Oxodecanoyl-CoA <=> Octanoyl-CoA + Acetyl-CoA. Octanoyl-CoA + Acetyl-CoA <=> CoA + 3-Oxodecanoyl-CoA (R03778, EC 2.3.1.16). Catalysed by acetyl-CoA acyltransferase: Strop_1527, Strop_2608, Strop_2613, Strop_4479.
17) Octanoyl-CoA => trans-Oct-2-enoyl-CoA. Octanoyl-CoA + FAD <=> trans-Oct-2-enoyl-CoA + FADH2 (R03777, EC 1.3.8.7). Catalysed by acyl-CoA dehydrogenase: Strop_0683, Strop_1562, Strop_4326.
18) trans-Oct-2-enoyl-CoA <=> (S)-3-Hydroxyoctanoyl-CoA. (S)-3-Hydroxyoctanoyl-CoA <=> trans-Oct-2-enoyl-CoA + H2O (R04746, EC 4.2.1.17). Catalysed by enoyl-CoA hydratase: Strop_1206.
19) (S)-3-Hydroxyoctanoyl-CoA <=> 3-Oxooctanoyl-CoA. Reaction R04745. No gene is listed for this step.
20) 3-Oxooctanoyl-CoA <=> Hexanoyl-CoA + Acetyl-CoA. Hexanoyl-CoA + Acetyl-CoA <=> CoA + 3-Oxooctanoyl-CoA (R04747, EC 2.3.1.16). Catalysed by acetyl-CoA acyltransferase: Strop_1527, Strop_2608, Strop_2613, Strop_4479.
21) Hexanoyl-CoA => trans-Hex-2-enoyl-CoA. Hexanoyl-CoA + FAD <=> trans-Hex-2-enoyl-CoA + FADH2 (R04751, EC 1.3.8.7). Catalysed by acyl-CoA dehydrogenase: Strop_0683, Strop_1562, Strop_4326.
22) trans-Hex-2-enoyl-CoA <=> (S)-Hydroxyhexanoyl-CoA. (S)-Hydroxyhexanoyl-CoA <=> trans-Hex-2-enoyl-CoA + H2O (R04749, EC 4.2.1.17). Catalysed by enoyl-CoA hydratase: Strop_1206.
23) (S)-Hydroxyhexanoyl-CoA <=> 3-Oxohexanoyl-CoA. Reaction R04748. No gene is listed for this step.
24) 3-Oxohexanoyl-CoA <=> Butanoyl-CoA + Acetyl-CoA. Acetyl-CoA + Butanoyl-CoA <=> CoA + 3-Oxohexanoyl-CoA (R01177, EC 2.3.1.16, 2.3.1.9). Catalysed by acetyl-CoA C-acetyltransferase: Strop_0142, Strop_0908, Strop_2644, Strop_2801, Strop_3610; acetyl-CoA acyltransferase: Strop_1527, Strop_2608, Strop_2613, Strop_4479.
25) Butanoyl-CoA <=> Crotonoyl-CoA. Butanoyl-CoA + FAD <=> FADH2 + Crotonoyl-CoA (R01175, EC 1.3.8.7). Catalysed by acyl-CoA dehydrogenase: Strop_0683, Strop_1562, Strop_4326.
26) Crotonoyl-CoA <=> (S)-3-Hydroxybutanoyl-CoA. (S)-3-Hydroxybutanoyl-CoA <=> Crotonoyl-CoA + H2O (R03026, EC 4.2.1.17). Catalysed by enoyl-CoA hydratase: Strop_1206.
27) (S)-3-Hydroxybutanoyl-CoA <=> Acetoacetyl-CoA. Reaction R01975. No gene is listed for this step.
28) Acetoacetyl-CoA <=> Acetyl-CoA. 2 Acetyl-CoA <=> CoA + Acetoacetyl-CoA (R00238, EC 2.3.1.16, 2.3.1.9). Catalysed by acetyl-CoA C-acetyltransferase: Strop_0142, Strop_0908, Strop_2644, Strop_2801, Strop_3610; acetyl-CoA acyltransferase: Strop_1527, Strop_2608, Strop_2613, Strop_4479.

[Further reactions]
  Acetoacetyl-[acp] => (3R)-3-Hydroxybutanoyl-[acyl-carrier protein]. (3R)-3-Hydroxybutanoyl-[acyl-carrier protein] + NADP+ <=> Acetoacetyl-[acp] + NADPH + H+ (R04533, EC 1.1.1.100). Catalysed by 3-oxoacyl-[acyl-carrier protein] reductase: Strop_0141, Strop_0675, Strop_0725, Strop_2373, Strop_2614, Strop_2799, Strop_2998, Strop_3070, Strop_3673.
  (3R)-3-Hydroxybutanoyl-[acyl-carrier protein] => But-2-enoyl-[acyl-carrier protein]. (3R)-3-Hydroxybutanoyl-[acyl-carrier protein] <=> But-2-enoyl-[acyl-carrier protein] + H2O (R04428, EC 4.2.1.59). Catalysed by 3-hydroxyacyl-[acyl-carrier-protein] dehydratase: Strop_2797, Strop_2798.
  Butyryl-[acp] + Malonyl-[acyl-carrier protein] => 3-Oxohexanoyl-[acp]. Butyryl-[acp] + Malonyl-[acyl-carrier protein] <=> 3-Oxohexanoyl-[acp] + CO2 + Acyl-carrier protein (R04952, EC 2.3.1.179). Catalysed by 3-oxoacyl-[acyl-carrier-protein] synthase II: Strop_2491, Strop_2494, Strop_2792, Strop_2793, Strop_2794, Strop_2795, Strop_3381.
  3-Oxohexanoyl-[acp] => (3R)-3-Hydroxyhexanoyl-[acyl-carrier protein]. (3R)-3-Hydroxyhexanoyl-[acyl-carrier protein] + NADP+ <=> 3-Oxohexanoyl-[acp] + NADPH + H+ (R04953, EC 1.1.1.100). Catalysed by 3-oxoacyl-[acyl-carrier protein] reductase: Strop_0141, Strop_0675, Strop_0725, Strop_2373, Strop_2614, Strop_2799, Strop_2998, Strop_3070, Strop_3673.
  (3R)-3-Hydroxyhexanoyl-[acyl-carrier protein] => trans-Hex-2-enoyl-[acp]. (3R)-3-Hydroxyhexanoyl-[acyl-carrier protein] <=> trans-Hex-2-enoyl-[acp] + H2O (R04954, EC 4.2.1.59). Catalysed by 3-hydroxyacyl-[acyl-carrier-protein] dehydratase: Strop_2797, Strop_2798.
  Hexanoyl-[acp] + Malonyl-[acyl-carrier protein] => 3-Oxooctanoyl-[acp]. Hexanoyl-[acp] + Malonyl-[acyl-carrier protein] <=> 3-Oxooctanoyl-[acp] + CO2 + Acyl-carrier protein (R04957, EC 2.3.1.179). Catalysed by 3-oxoacyl-[acyl-carrier-protein] synthase II: Strop_2491, Strop_2494, Strop_2792, Strop_2793, Strop_2794, Strop_2795, Strop_3381.
  3-Oxooctanoyl-[acp] => (3R)-3-Hydroxyoctanoyl-[acyl-carrier protein]. (3R)-3-Hydroxyoctanoyl-[acyl-carrier protein] + NADP+ <=> 3-Oxooctanoyl-[acp] + NADPH + H+ (R04536, EC 1.1.1.100). Catalysed by 3-oxoacyl-[acyl-carrier protein] reductase: Strop_0141, Strop_0675, Strop_0725, Strop_2373, Strop_2614, Strop_2799, Strop_2998, Strop_3070, Strop_3673.
  (3R)-3-Hydroxyoctanoyl-[acyl-carrier protein] => trans-Oct-2-enoyl-[acp]. (3R)-3-Hydroxyoctanoyl-[acyl-carrier protein] <=> trans-Oct-2-enoyl-[acp] + H2O (R04537, EC 4.2.1.59). Catalysed by 3-hydroxyacyl-[acyl-carrier-protein] dehydratase: Strop_2797, Strop_2798.
  Octanoyl-[acp] + Malonyl-[acyl-carrier protein] => 3-Oxodecanoyl-[acp]. Octanoyl-[acp] + Malonyl-[acyl-carrier protein] <=> 3-Oxodecanoyl-[acp] + CO2 + Acyl-carrier protein (R04960, EC 2.3.1.179). Catalysed by 3-oxoacyl-[acyl-carrier-protein] synthase II: Strop_2491, Strop_2494, Strop_2792, Strop_2793, Strop_2794, Strop_2795, Strop_3381.
  3-Oxodecanoyl-[acp] => (3R)-3-Hydroxydecanoyl-[acyl-carrier protein]. (3R)-3-Hydroxydecanoyl-[acyl-carrier protein] + NADP+ <=> 3-Oxodecanoyl-[acp] + NADPH (R04534, EC 1.1.1.100). Catalysed by 3-oxoacyl-[acyl-carrier protein] reductase: Strop_0141, Strop_0675, Strop_0725, Strop_2373, Strop_2614, Strop_2799, Strop_2998, Strop_3070, Strop_3673.
  (3R)-3-Hydroxydecanoyl-[acyl-carrier protein] => trans-Dec-2-enoyl-[acp]. (3R)-3-Hydroxydecanoyl-[acyl-carrier protein] <=> trans-Dec-2-enoyl-[acp] + H2O (R04535, EC 4.2.1.59). Catalysed by 3-hydroxyacyl-[acyl-carrier-protein] dehydratase: Strop_2797, Strop_2798.
  Decanoyl-[acp] + Malonyl-[acyl-carrier protein] => 3-Oxododecanoyl-[acp]. Decanoyl-[acp] + Malonyl-[acyl-carrier protein] <=> 3-Oxododecanoyl-[acp] + CO2 + Acyl-carrier protein (R04963, EC 2.3.1.179). Catalysed by 3-oxoacyl-[acyl-carrier-protein] synthase II: Strop_2491, Strop_2494, Strop_2792, Strop_2793, Strop_2794, Strop_2795, Strop_3381.
  3-Oxododecanoyl-[acp] => (3R)-3-Hydroxydodecanoyl-[acyl-carrier protein]. (3R)-3-Hydroxydodecanoyl-[acyl-carrier protein] + NADP+ <=> 3-Oxododecanoyl-[acp] + NADPH + H+ (R04964, EC 1.1.1.100). Catalysed by 3-oxoacyl-[acyl-carrier protein] reductase: Strop_0141, Strop_0675, Strop_0725, Strop_2373, Strop_2614, Strop_2799, Strop_2998, Strop_3070, Strop_3673.
  (3R)-3-Hydroxydodecanoyl-[acyl-carrier protein] => trans-Dodec-2-enoyl-[acp]. (3R)-3-Hydroxydodecanoyl-[acyl-carrier protein] <=> trans-Dodec-2-enoyl-[acp] + H2O (R04965, EC 4.2.1.59). Catalysed by 3-hydroxyacyl-[acyl-carrier-protein] dehydratase: Strop_2797, Strop_2798.
  Dodecanoyl-[acyl-carrier protein] + Malonyl-[acyl-carrier protein] => 3-Oxotetradecanoyl-[acp]. Dodecanoyl-[acyl-carrier protein] + Malonyl-[acyl-carrier protein] <=> 3-Oxotetradecanoyl-[acp] + CO2 + Acyl-carrier protein (R04726, EC 2.3.1.179). Catalysed by 3-oxoacyl-[acyl-carrier-protein] synthase II: Strop_2491, Strop_2494, Strop_2792, Strop_2793, Strop_2794, Strop_2795, Strop_3381.
  3-Oxotetradecanoyl-[acp] => (3R)-3-Hydroxytetradecanoyl-[acyl-carrier protein]. (3R)-3-Hydroxytetradecanoyl-[acyl-carrier protein] + NADP+ <=> 3-Oxotetradecanoyl-[acp] + NADPH + H+ (R04566, EC 1.1.1.100). Catalysed by 3-oxoacyl-[acyl-carrier protein] reductase: Strop_0141, Strop_0675, Strop_0725, Strop_2373, Strop_2614, Strop_2799, Strop_2998, Strop_3070, Strop_3673.
  (3R)-3-Hydroxytetradecanoyl-[acyl-carrier protein] => trans-Tetradec-2-enoyl-[acp]. (3R)-3-Hydroxytetradecanoyl-[acyl-carrier protein] <=> trans-Tetradec-2-enoyl-[acp] + H2O (R04568, EC 4.2.1.59). Catalysed by 3-hydroxyacyl-[acyl-carrier-protein] dehydratase: Strop_2797, Strop_2798.
  Tetradecanoyl-[acp] + Malonyl-[acyl-carrier protein] => 3-Oxohexadecanoyl-[acp]. Tetradecanoyl-[acp] + Malonyl-[acyl-carrier protein] <=> 3-Oxohexadecanoyl-[acp] + CO2 + Acyl-carrier protein (R04968, EC 2.3.1.179). Catalysed by 3-oxoacyl-[acyl-carrier-protein] synthase II: Strop_2491, Strop_2494, Strop_2792, Strop_2793, Strop_2794, Strop_2795, Strop_3381.
  3-Oxohexadecanoyl-[acp] => (3R)-3-Hydroxypalmitoyl-[acyl-carrier protein]. (3R)-3-Hydroxypalmitoyl-[acyl-carrier protein] + NADP+ <=> 3-Oxohexadecanoyl-[acp] + NADPH + H+ (R04543, EC 1.1.1.100). Catalysed by 3-oxoacyl-[acyl-carrier protein] reductase: Strop_0141, Strop_0675, Strop_0725, Strop_2373, Strop_2614, Strop_2799, Strop_2998, Strop_3070, Strop_3673.
  (3R)-3-Hydroxypalmitoyl-[acyl-carrier protein] => trans-Hexadec-2-enoyl-[acp]. (3R)-3-Hydroxypalmitoyl-[acyl-carrier protein] <=> trans-Hexadec-2-enoyl-[acp] + H2O (R04544, EC 4.2.1.59). Catalysed by 3-hydroxyacyl-[acyl-carrier-protein] dehydratase: Strop_2797, Strop_2798.
  Hexadecanoic acid => Palmitoyl-CoA. ATP + Hexadecanoic acid + CoA <=> AMP + Palmitoyl-CoA + Diphosphate (R01280, EC 6.2.1.3). Catalysed by long-chain-fatty-acid---CoA ligase: Strop_1174, Strop_2082, Strop_2411, Strop_2641, Strop_2787, Strop_3277.
  Hexadecanoyl-[acp] => 3-Oxostearoyl-[acp]. Hexadecanoyl-[acp] + Malonyl-[acyl-carrier protein] <=> 3-Oxostearoyl-[acp] + Acyl-carrier protein + CO2 (R07762, EC 2.3.1.179). Catalysed by 3-oxoacyl-[acyl-carrier-protein] synthase II: Strop_2491, Strop_2494, Strop_2792, Strop_2793, Strop_2794, Strop_2795, Strop_3381.
  3-Oxostearoyl-[acp] => (3R)-3-Hydroxyoctadecanoyl-[acyl-carrier protein]. 3-Oxostearoyl-[acp] + NADPH + H+ <=> (3R)-3-Hydroxyoctadecanoyl-[acyl-carrier protein] + NADP+ (R07763, EC 1.1.1.100). Catalysed by 3-oxoacyl-[acyl-carrier protein] reductase: Strop_0141, Strop_0675, Strop_0725, Strop_2373, Strop_2614, Strop_2799, Strop_2998, Strop_3070, Strop_3673.
  (3R)-3-Hydroxyoctadecanoyl-[acyl-carrier protein] => (2E)-Octadecenoyl-[acp]. (3R)-3-Hydroxyoctadecanoyl-[acyl-carrier protein] <=> (2E)-Octadecenoyl-[acp] + H2O (R07764, EC 2.3.1.-, 4.2.1.-). Catalysed by 3-hydroxyacyl-[acyl-carrier-protein] dehydratase: Strop_2797, Strop_2798.
  Links Octadecanoyl-[acyl-carrier protein] and Oleoyl-[acyl-carrier protein]. Octadecanoyl-[acyl-carrier protein] + 2 Reduced ferredoxin + Oxygen + 2 H+ <=> Oleoyl-[acyl-carrier protein] + 2 Oxidized ferredoxin + 2 H2O (R03370, EC 1.14.19.2). Catalysed by acyl-[acyl-carrier protein] desaturase: Strop_1820.
  Links Stearoyl-CoA and Oleoyl-CoA. Stearoyl-CoA + NADPH + H+ + Oxygen <=> Oleoyl-CoA + NADP+ + 2 H2O (R12048, EC 1.14.19.-). Catalysed by stearoyl-CoA 9-desaturase NADPH oxidoreductase: Strop_2076.

[Modules complete in this genome]
  beta-Oxidation, acyl-CoA synthesis (M00086)
  Fatty acid biosynthesis, initiation (M00082)

[Related pathways]
  Citrate cycle (TCA cycle)
